AGORA2 Escherichia coli P0302308 1: Aminosugar metabolism
Organism: Escherichia coli P0302308 1
13 reactions and 13 genes.

reaction | equation | compartment | EC | gene rule | PMID
N-Acetylneuraminate lyase | N-acetylneuraminate → N-acetyl-D-mannosamine + Pyruvate | cytosol | 4.1.3.3 | ECP03023081_RS21015 | -
N-Acetyl-D-Mannosamine Kinase | N-acetyl-D-mannosamine + ATP → N-acetyl-D-mannosamine 6-phosphate(2-) + ADP + H+ | cytosol | 2.7.1.60 | ECP03023081_RS21000 | -
N-acetylmannosamine 6-phosphate epimerase | N-acetyl-D-mannosamine 6-phosphate(2-) ⇌ N-acetyl-D-glucosamine 6-phosphate(2-) | cytosol | 5.1.3.9 | ECP03023081_RS21005 | -
N-Acetylglucosamine-6-Phosphate Deacetylase | N-acetyl-D-glucosamine 6-phosphate(2-) + H2O → Acetate + D-Glucosamine 6-phosphate | cytosol | 3.5.1.25 | ECP03023081_RS06235 | -
Glucosamine-6-Phosphate Deaminase | D-Glucosamine 6-phosphate + H2O → D-Fructose 6-phosphate + Ammonium | cytosol | 3.5.99.6 | ECP03023081_RS06240 | -
Glutamine-Fructose-6-Phosphate Transaminase | D-Fructose 6-phosphate + L-glutamine → D-Glucosamine 6-phosphate + L-glutamate | cytosol | 2.6.1.16 | 1116153.3.1419.peg | -
UDP-N-acetyl-D-glucosamine 2-epimerase (Hydrolysis) | H2O + UDP-N-acetyl-alpha-D-glucosamine(2-) ⇌ N-acetyl-D-mannosamine + H+ + UDP | cytosol | 3.2.1.183, 5.1.3.14, 5.1.3.7 | ECP03023081_RS23835 | -
UDP-N-Acetylglucosamine Diphosphorylase | N-Acetyl-D-glucosamine 1-phosphate + H+ + UTP → Diphosphate + UDP-N-acetyl-alpha-D-glucosamine(2-) | cytosol | 2.7.7.23 | 1116153.3.1420_5_4.peg | -
UDP-N-acetylglucosamine 2-epimerase | UDP-N-acetyl-alpha-D-glucosamine(2-) ⇌ UDP-N-acetyl-D-mannosamine | cytosol | 5.1.3.14 | ECP03023081_RS23835 | -
UDP-N-acetyl-D-mannosamine oxidoreductase | H2O + 2 NAD+ + UDP-N-acetyl-D-mannosamine → 3 H+ + 2 NADH + UDP-N-acetyl-D-mannosaminouronate | cytosol | 1.1.1.336 | ECP03023081_RS23840 | -
UDP-N-Acetylglucosamine 4-Epimerase | UDP-N-acetyl-alpha-D-glucosamine(2-) ⇌ UDP-N-acetyl-D-galactosamine(2-) | cytosol | 5.1.3.7 | ECP03023081_RS07630 or (ECP03023081_RS14720 or ECP03023081_RS07630) | -
UDP-N-acetylglucosamine acyltransferase | (R)-3-Hydroxytetradecanoyl-[acyl-carrier protein] + UDP-N-acetyl-alpha-D-glucosamine(2-) ⇌ acyl carrier protein + UDP-3-O-(3-hydroxytetradecanoyl)-N-acetylglucosamine | cytosol | 2.3.1.129 | ECP03023081_RS03605 | -
UDP-N-acetylglucosamine 1-carboxyvinyltransferase (EC 2.5.1.7) | Phosphoenolpyruvate + UDP-N-acetyl-alpha-D-glucosamine(2-) ⇌ phosphate + UDP-N-acetyl-3-O-(1-carboxyvinyl)-D-glucosamine | cytosol | 2.5.1.7 | ECP03023081_RS20860 | -